SRR9274948.asm1 (Gibbons-Lab/2021_microbiome_course_data): Lipid Metabolism
Organism: an organism or community that the file does not name
7 reactions and 3 genes.
The model file names no subsystems; reactions are grouped by the subsystem or pathway that their identifiers have in BiGG, VMH, KEGG or MetaCyc, so a group may be only a fragment of its pathway.

reaction | equation | compartment | EC | gene rule | PMID
Transport by Glut-5 Transporter into Extracellular Space | D-Glucarate [extracellular space] ⇌ D-Glucarate [cytosol] | several | - | - | -
Glycerate kinase | ATP + (R)-Glycerate → 3-Phospho-D-glycerate + ADP + H+ | cytosol | - | k141_42_95 | -
Glycerophosphodiester phosphodiesterase (Glycerophosphocholine) | Sn-Glycero-3-phosphocholine + H2O → Choline + Glycerol 3-phosphate + H+ | extracellular space | - | k141_9_8 | -
Glycerophosphodiester phosphodiesterase (Glycerophosphoethanolamine) | Glycerophosphoglycerol + H2O → Glycerol 3-phosphate + Glycerol + H+ | extracellular space | - | k141_9_8 | -
Glycerophosphodiester phosphodiesterase (Glycerophosphoserine) | Glycerophosphoserine + H2O → Glycerol 3-phosphate + H+ + L-Serine | extracellular space | - | k141_9_8 | -
Glycerophosphodiester phosphodiesterase (Glycerophosphoglycerol) | Glycerophosphoglycerol [extracellular space] + H2O [cytosol] → Glycerol 3-phosphate [cytosol] + Glycerol [cytosol] + H+ [cytosol] | several | - | k141_9_8 | -
NAD diphosphatase, peroxisomal | H2O + NAD+ ⇌ AMP + NMN + 2 H+ | cytosol | - | k141_33_83 | -